# Cardiolipin Biosynthesis CL(14:0/16:1(9Z)/14:0/18:4(6Z,9Z,12Z,15Z)) (SMP0200113)

Organism: Homo sapiens
Category: Metabolic

## Reactions among these elements
1. Dihydroxyacetone phosphate + NADH => Glycerol 3-phosphate + NAD; enzyme: Glycerol-3-phosphate dehydrogenase [NAD(+)], cytoplasmic (GPD1)
2. CDP-DG(14:0/16:1(9Z)) + Glycerol 3-phosphate => PGP(14:0/16:1(9Z)) + Cytidine monophosphate; enzyme: CDP-diacylglycerol--glycerol-3-phosphate 3-phosphatidyltransferase, mitochondrial
3. Tetradecanoyl-CoA  + Glycerol 3-phosphate => Coenzyme A + LysoPA(14:0/0:0); enzyme: Glycerol-3-phosphate acyltransferase (GPAM), glycerol-3-phosphate acyltransferase
4. LysoPA(14:0/0:0) + Palmitoleyl-CoA => Coenzyme A + PA(14:0/16:1(9Z)); enzyme: 1-Acyl-sn-glycerol-3-phosphate acyltransferase epsilon

## Proteins
Glycerol-3-phosphate dehydrogenase [NAD(+)], cytoplasmic (GPD1, P21695); 1-Acyl-sn-glycerol-3-phosphate acyltransferase epsilon (AGPAT5, Q9NUQ2); Phosphatidate cytidylyltransferase 2 (CDS2, O95674); CDP-diacylglycerol--glycerol-3-phosphate 3-phosphatidyltransferase, mitochondrial (PGS1, Q32NB8); Phosphatidylglycerophosphatase and protein-tyrosine phosphatase 1 (PTPMT1, Q8WUK0); Cardiolipin synthase (CRLS1, Q9UJA2); Glycerol-3-phosphate acyltransferase

## Genes in the diagram
GPAM

## Metabolites
CDP-DG(14:0/16:1(9Z)); Coenzyme A; Cytidine monophosphate; Cytidine triphosphate; Dihydroxyacetone phosphate; Glycerol 3-phosphate; Hydrogen Ion; LysoPA(14:0/0:0); NAD; NADH; PA(14:0/16:1(9Z)); Palmitoleyl-CoA; PG(16:0/16:0); PGP(14:0/16:1(9Z)); Phosphate; Pyrophosphate; Tetradecanoyl-CoA ; Water

## Description
Cardiolipin (CL) is an important component of the inner mitochondrial membrane where it constitutes about 20% of the total lipid composition. It is essential for the optimal function of numerous enzymes that are involved in mitochondrial energy metabolism (Wikipedia). Cardiolipin biosynthesis occurs mainly in the mitochondria, but there also exists an alternative synthesis route for CDP-diacylglycerol that takes place in the endoplasmic reticulum. This second route may supplement this pathway. All membrane-localized enzymes are coloured dark green in the image. First, dihydroxyacetone phosphate (or glycerone phosphate) from glycolysis is used by the cytosolic enzyme glycerol-3-phosphate dehydrogenase [NAD(+)] to synthesize sn-glycerol 3-phosphate. Second, the mitochondrial outer membrane enzyme glycerol-3-phosphate acyltransferase esterifies an acyl-group to the sn-1 position of sn-glycerol 3-phosphate to form 1-acyl-sn-glycerol 3-phosphate (lysophosphatidic acid or LPA). Third, the enzyme 1-acyl-sn-glycerol-3-phosphate acyltransferase converts LPA into phosphatidic acid (PA or 1,2-diacyl-sn-glycerol 3-phosphate) by esterifying an acyl-group to the sn-2 position of the glycerol backbone. PA is then transferred to the inner mitochondrial membrane to continue cardiolipin synthesis. Fourth, magnesium-dependent phosphatidate cytidylyltransferase catalyzes the conversion of PA into CDP-diacylglycerol. Fifth, CDP-diacylglycerol--glycerol-3-phosphate 3-phosphatidyltransferase synthesizes phosphatidylglycerophosphate (PGP). Sixth, phosphatidylglycerophosphatase and protein-tyrosine phosphatase dephosphorylates PGP to form phosphatidylglycerol (PG). Last, cardiolipin synthase catalyzes the synthesis of cardiolipin by transferring a phosphatidyl group from a second CDP-diacylglycerol to PG. It requires a divalent metal cation cofactor.

## References
PMID 16678169, PMID 21173190, PMID 22409430, PMID 18238778, PMID 24549054, PMID 7772607, PMID 14702039, PMID 17974005